Pathway: Carbapenem biosynthesis - Klebsiella aerogenes EA1509E
KEGG pathway ear00332
Organism: Klebsiella aerogenes EA1509E (Prokaryotes > Bacteria > Enterobacteria > Klebsiella)
Projected from a reference pathway through KEGG orthologs, so not all of it need apply to this organism.
Class: Metabolism > Biosynthesis of other secondary metabolites

Reactions:
- L-Glutamate => L-Glutamyl 5-phosphate. ATP + L-Glutamate <=> ADP + L-Glutamyl 5-phosphate (R00239, EC 2.7.2.11). Catalysed by glutamate 5-kinase: CCG31558.
- L-Glutamyl 5-phosphate => L-Glutamate 5-semialdehyde. L-Glutamate 5-semialdehyde + Orthophosphate + NADP+ <=> L-Glutamyl 5-phosphate + NADPH + H+ (R03313, EC 1.2.1.41). Catalysed by glutamate-5-semialdehyde dehydrogenase: CCG31557.
